Path2Models BMID000000141056: Butirosin and neomycin biosynthesis
Organism: Xylella fastidiosa (strain Temecula1 / ATCC 700964)
1 reaction and 2 genes.
The model assigns no subsystems; reactions are grouped by the KEGG pathway of their KEGG reaction, so a group may be only a fragment of its pathway. Arrows are two-way because the pipeline did not curate directions.

- H(+) + beta-D-glucose 6-phosphate(2-) + ADP <-> ATP + D-glucopyranose in the intracellular. ATP:D-glucose 6-phosphotransferase (EC 2.7.1.1, 2.7.1.2), encoded by PD0345 or PD0680. KEGG R00299.